N-glycan degradation in Dorea formicigenerans 4 6 53AFAA
Subsystem of AGORA2 Dorea formicigenerans 4 6 53AFAA, a genome-scale metabolic model of Dorea formicigenerans 4 6 53AFAA, version 2.01. It holds 5 reactions and 7 genes.

reaction | equation | compartment | EC | gene rule | PMID
1-beta-Aspartyl-N-acetyl-D-glucosaminylamine L-asparaginohydrolase | N4-(Acetyl-Beta-D-Glucosaminyl)Asparagine + H2O <-> N-acetyl-D-glucosamine + L-asparagine | cytosol | - | WP_005339087.1 | -
CMP-N-acetylneuraminate:alpha-N-acetylneuraminyl-2,3-beta-D-galactoside alpha-2,8-N-acetylneuraminyltransferase | CMP-N-acetyl-beta-neuraminate(2-) + alpha-N-acetylneuraminosyl-(2->3)-beta-D-galactosyl-(1->4)-beta-D-glucosylceramide(1-) <-> CMP + GD3 + H+ | cytosol | - | HMPREF9457_RS01595 | -
CMP-N-acetylneuraminate:alpha-N-acetylneuraminyl-2,3-beta-D-galactoside alpha-2,8-N-acetylneuraminyltransferase | alpha-N-Acetylneuraminyl-2,3-beta-D-galactosyl-R + CMP-N-acetyl-beta-neuraminate(2-) <-> alpha-N-Acetylneuraminyl-2,8-alpha-N-acetylneuraminyl-2,3-beta-D- galactosyl-R + CMP + H+ | cytosol | - | HMPREF9457_RS01595 | -
D-Fuconate hydro-lyase | D-Fuconate <-> 2-Dehydro-3-deoxy-D-fuconate + H2O | cytosol | - | WP_005340924.1 | -
D-Galactosyl-N-acetyl-D-galactosaminyl-(N-acetylneuraminyl)-D- galactosyl-D-glucosylceramide galactohydrolase | ganglioside GM1 + H2O <-> N-Acetyl-D-galactosaminyl-1,4-beta-N-acetylneuraminyl-2,3-alpha-D- galactosyl-1,4-beta-D-glucosylceramide + D-Galactose | cytosol | - | HMPREF9457_RS15650 or WP_005341793.1 or WP_005341795.1 or WP_005341763.1 | -

Genes: WP_005339087.1, HMPREF9457_RS01595, WP_005340924.1, HMPREF9457_RS15650, WP_005341793.1, WP_005341795.1, WP_005341763.1